Reactions with no subsystem in Bacteroides coprocola DSM 17136
Subsystem of EMBL GEMs Bacteroides coprocola DSM 17136, a genome-scale metabolic model of Bacteroides coprocola DSM 17136. It holds 9 reactions and 7 genes.

- 5-Formamido-1-(5-phospho-D-ribosyl)imidazole-4-carboxamide -> H2O + IMP in the cytosol. IMP cyclohydrolase (EC 3.5.4.10), encoded by purH.
- 3-Phospho-D-glyceroyl phosphate + ADP <-> 3-Phospho-D-glycerate + ATP in the cytosol. Phosphoglycerate kinase, encoded by ACDG22_RS07860.
- 3-Phospho-D-glycerate <-> D-Glycerate 2-phosphate in the cytosol. Phosphoglycerate mutase (EC 5.4.2.12), encoded by gpmI.
- D-Fructose -> D-Glucose in the cytosol. Xylose isomerase (EC 5.3.1.5), encoded by xylA.
- L-Glutamate + Mercaptopyruvate -> 2-Oxoglutarate + L-Cysteine in the cytosol. Cysteine transaminase irreversible (EC 2.6.1.3), no gene assigned.
- LL-2,6-Diaminoheptanedioate + 2-Oxoglutarate -> L-Glutamate + H+ + H2O + 2,3,4,5-Tetrahydrodipicolinate in the cytosol. LL-diaminopimelate aminotransferase (EC 2.6.1.83), encoded by ACDG22_RS10255.
- 0.000215957 10-Formyltetrahydrofolate + 0.497466 L-Alanine + 0.000215957 S-Adenosyl-L-methionine + 0.286451 L-Arginine + 0.233442 L-Asparagine + 0.233442 L-Aspartate + 52.4155 ATP + 0.00504062 Calcium + 0.00504062 Chloride + 0.000557809 CoA + 9.68419e-05 Co2+ + 0.129292 CTP + 0.000686609 Cu2+ + 0.0886878 L-Cysteine + 0.0253397 DATP + 0.0261638 DCTP + 0.0261638 DGTP + 0.0253397 DTTP + 0.000215957 FAD + 0.00650293 Fe2+ + 0.00756142 Fe3+ + 0.254849 L-Glutamine + 0.254849 L-Glutamate + 0.59329 Glycine + 0.208303 GTP + 47.0666 H2O + 0.0917461 L-Histidine + 0.281354 L-Isoleucine + 0.189029 Potassium + 0.436303 L-Leucine + 0.332324 L-Lysine + 0.148832 L-Methionine + 0.00840103 Magnesium + 0.000215957 5,10-Methylenetetrahydrofolate + 0.000669178 Mn2+ + 9.68419e-05 Menaquinol 8 + 0.00177318 NAD+ + 0.000432883 NADP+ + 0.179414 L-Phenylalanine + 0.214074 L-Proline + 0.000215957 Pyridoxal 5'-phosphate + 0.000215957 Riboflavin + 0.208977 L-Serine + 0.004201 Sulfate + 0.000215957 5,6,7,8-Tetrahydrofolate + 0.000215957 Thiamine diphosphate + 0.245675 L-Threonine + 0.0550478 L-Tryptophan + 0.133541 L-Tyrosine + 0.0968419 Undecaprenyl-diphospho-N-acetylmuramoyl-(N-acetylglucosamine)-L-ala-D-glu-meso-2,6-diaminopimeloyl-D-ala-D-ala + 0.139553 UTP + 0.409798 L-Valine + 0.000330231 Zinc -> 52.2462 ADP + 52.2462 H+ + 52.242 Phosphate + 0.749462 Diphosphate in the cytosol. Biomass reaction, no gene assigned.
- H+ + NADH + 2 NADP+ + Ferredoxin (reduced form 4:2) -> NAD+ + 2 NADPH + Ferredoxin (oxidized form 4:2) in the cytosol. Ferredoxin : nadp reductase, encoded by ACDG22_RS14490.
- CoA + Pyruvate + Ferredoxin (oxidized form 4:2) <-> Acetyl-CoA + CO2 + H+ + Ferredoxin (reduced form 4:2) in the cytosol. Pyruvate synthase, encoded by WP_007564781.1.